Pathway: Microbial metabolism in diverse environments - Gallus gallus (chicken)
KEGG pathway gga01120
Organism: Gallus gallus (chicken) (Eukaryotes > Animals > Birds > Galliformes)
Projected from a reference pathway through KEGG orthologs, so not all of it need apply to this organism.
Class: Pathway map

## Pentose phosphate pathway (Pentose phosphate cycle) (module M00004, complete in this genome)
1. beta-D-Glucose 6-phosphate <=> D-Glucono-1,5-lactone 6-phosphate. beta-D-Glucose 6-phosphate + NADP+ <=> D-Glucono-1,5-lactone 6-phosphate + NADPH + H+ (R02736, EC 1.1.1.363, 1.1.1.49). Catalysed by hexose-6-phosphate dehydrogenase: H6PD (428188).
2. D-Glucono-1,5-lactone 6-phosphate <=> 6-Phospho-D-gluconate. D-Glucono-1,5-lactone 6-phosphate + H2O <=> 6-Phospho-D-gluconate (R02035, EC 3.1.1.31). Catalysed by 6-phosphogluconolactonase: PGLS (430442).
3. 6-Phospho-D-gluconate <=> D-Ribulose 5-phosphate. 6-Phospho-D-gluconate + NADP+ <=> D-Ribulose 5-phosphate + CO2 + NADPH + H+ (R01528, EC 1.1.1.44). Catalysed by 6-phosphogluconate dehydrogenase: PGD (419450). Alternatively: 6-Phospho-D-gluconate + NAD+ <=> D-Ribulose 5-phosphate + CO2 + NADH + H+ (R10221, EC 1.1.1.343). Catalysed by 6-phosphogluconate dehydrogenase: PGD.
4. D-Ribulose 5-phosphate <=> D-Xylulose 5-phosphate (R01529, EC 5.1.3.1). Catalysed by ribulose-phosphate 3-epimerase: RPEL1 (770045).
5. From the product of step 3: D-Ribulose 5-phosphate <=> D-Ribose 5-phosphate. D-Ribose 5-phosphate <=> D-Ribulose 5-phosphate (R01056, EC 5.3.1.6). Catalysed by ribose 5-phosphate isomerase A: RPIA (422931).
6. D-Ribose 5-phosphate + D-Xylulose 5-phosphate <=> Sedoheptulose 7-phosphate + D-Glyceraldehyde 3-phosphate. Sedoheptulose 7-phosphate + D-Glyceraldehyde 3-phosphate <=> D-Ribose 5-phosphate + D-Xylulose 5-phosphate (R01641, EC 2.2.1.1). Catalysed by transketolase: TKT (415991).
7. Sedoheptulose 7-phosphate + D-Glyceraldehyde 3-phosphate <=> D-Erythrose 4-phosphate + D-Fructose 6-phosphate (R08575, EC 2.2.1.2). Catalysed by transaldolase: TALDO1 (423019).
8. D-Erythrose 4-phosphate + D-Xylulose 5-phosphate <=> D-Fructose 6-phosphate + D-Glyceraldehyde 3-phosphate. D-Fructose 6-phosphate + D-Glyceraldehyde 3-phosphate <=> D-Erythrose 4-phosphate + D-Xylulose 5-phosphate (R01067, EC 2.2.1.1). Catalysed by transketolase: TKT.
9. D-Fructose 6-phosphate <=> alpha-D-Glucose 6-phosphate. alpha-D-Glucose 6-phosphate <=> D-Fructose 6-phosphate (R13199, EC 5.3.1.9). Catalysed by glucose-6-phosphate isomerase: GPI (415783).
10. alpha-D-Glucose 6-phosphate <=> beta-D-Glucose 6-phosphate (R02739, EC 5.3.1.9). Catalysed by glucose-6-phosphate isomerase: GPI.

## Reductive pentose phosphate cycle (Calvin cycle) (module M00165, partly present)
1. CO2 + D-Ribulose 1,5-bisphosphate <=> 3-Phospho-D-glycerate. Reaction R00024. No gene is listed for this step.
2. 3-Phospho-D-glycerate <=> 3-Phospho-D-glyceroyl phosphate. ATP + 3-Phospho-D-glycerate <=> ADP + 3-Phospho-D-glyceroyl phosphate (R01512, EC 2.7.2.3). Catalysed by phosphoglycerate kinase: PGK2 (395833).
3. 3-Phospho-D-glyceroyl phosphate <=> D-Glyceraldehyde 3-phosphate. D-Glyceraldehyde 3-phosphate + Orthophosphate + NAD+ <=> 3-Phospho-D-glyceroyl phosphate + NADH + H+ (R01061, EC 1.2.1.12). Catalysed by glyceraldehyde 3-phosphate dehydrogenase (phosphorylating): GAPDH (374193).
4. D-Glyceraldehyde 3-phosphate <=> Glycerone phosphate (R01015, EC 5.3.1.1). Catalysed by triosephosphate isomerase (TIM): TPI1 (396435).
5. D-Glyceraldehyde 3-phosphate + Glycerone phosphate <=> D-Fructose 1,6-bisphosphate. D-Fructose 1,6-bisphosphate <=> Glycerone phosphate + D-Glyceraldehyde 3-phosphate (R01068, EC 4.1.2.13). Catalysed by fructose-bisphosphate aldolase, class I: ALDOC (395492), ALDOB (427308).
6. D-Fructose 1,6-bisphosphate <=> D-Fructose 6-phosphate. D-Fructose 1,6-bisphosphate + H2O <=> D-Fructose 6-phosphate + Orthophosphate (R00762, EC 3.1.3.11). Catalysed by fructose-1,6-bisphosphatase I: FBP2 (395217), FBP1 (395218).
7. D-Fructose 6-phosphate + D-Glyceraldehyde 3-phosphate <=> D-Erythrose 4-phosphate + D-Xylulose 5-phosphate. Reaction R01067 (TKT), as in step 8 of module M00004.
8. D-Erythrose 4-phosphate + Glycerone phosphate <=> Sedoheptulose 1,7-bisphosphate. Sedoheptulose 1,7-bisphosphate <=> Glycerone phosphate + D-Erythrose 4-phosphate (R01829, EC 4.1.2.13). Catalysed by fructose-bisphosphate aldolase, class I: ALDOC, ALDOB.
9. From the product of step 7: D-Erythrose 4-phosphate + D-Fructose 6-phosphate <=> Sedoheptulose 7-phosphate + D-Glyceraldehyde 3-phosphate. Reaction R08575 (TALDO1), as in step 7 of module M00004.
10. From the product of step 8: Sedoheptulose 1,7-bisphosphate <=> Sedoheptulose 7-phosphate. Reaction R01845. No gene is listed for this step.
11. Sedoheptulose 7-phosphate + D-Glyceraldehyde 3-phosphate <=> D-Ribose 5-phosphate + D-Xylulose 5-phosphate. Reaction R01641 (TKT), as in step 6 of module M00004.
12. D-Ribose 5-phosphate <=> D-Ribulose 5-phosphate. Reaction R01056 (RPIA), as in step 5 of module M00004.
13. From the product of step 11: D-Xylulose 5-phosphate <=> D-Ribulose 5-phosphate. Reaction R01529 (RPEL1), as in step 4 of module M00004.
14. D-Ribulose 5-phosphate <=> D-Ribulose 1,5-bisphosphate. Reaction R01523. No gene is listed for this step.

## Further reactions
Acetyl-CoA <=> Malonyl-CoA. ATP + Acetyl-CoA + HCO3- <=> ADP + Orthophosphate + Malonyl-CoA (R00742, EC 6.4.1.2). Catalysed by acetyl-CoA carboxylase / biotin carboxylase 2: ACACB (430557); acetyl-CoA carboxylase / biotin carboxylase 1: ACACA (396504).
3-Hydroxypropionyl-CoA <=> Propenoyl-CoA. 3-Hydroxypropionyl-CoA <=> Propenoyl-CoA + H2O (R03045, EC 4.2.1.17). Catalysed by enoyl-CoA hydratase: ECHS1 (770828); enoyl-CoA hydratase / 3-hydroxyacyl-CoA dehydrogenase / 3,2-trans-enoyl-CoA isomerase: EHHADH (424877); enoyl-CoA hydratase / long-chain 3-hydroxyacyl-CoA dehydrogenase: HADHA (395929).
Propanoyl-CoA <=> (S)-Methylmalonyl-CoA. ATP + Propanoyl-CoA + HCO3- <=> ADP + Orthophosphate + (S)-Methylmalonyl-CoA (R01859, EC 6.4.1.3). Catalysed by propionyl-CoA carboxylase alpha subunit: PCCA (418774); propionyl-CoA carboxylase beta subunit: PCCB (768706).
(S)-Methylmalonyl-CoA <=> (R)-Methylmalonyl-CoA. (R)-Methylmalonyl-CoA <=> (S)-Methylmalonyl-CoA (R02765, EC 5.1.99.1). Catalysed by methylmalonyl-CoA/ethylmalonyl-CoA epimerase: MCEE (415385).
(R)-Methylmalonyl-CoA <=> Succinyl-CoA (R00833, EC 5.4.99.2). Catalysed by methylmalonyl-CoA mutase: MUT (422049).
Succinate <=> Fumarate. Quinone + Succinate <=> Hydroquinone + Fumarate (R02164, EC 1.3.5.1). Catalysed by succinate dehydrogenase (ubiquinone) flavoprotein subunit: SDHA (395758); succinate dehydrogenase (ubiquinone) iron-sulfur subunit: SDHB (100859720); succinate dehydrogenase (ubiquinone) membrane anchor subunit: SDHD (419793).
Fumarate <=> (S)-Malate. (S)-Malate <=> Fumarate + H2O (R01082, EC 4.2.1.2). Catalysed by fumarate hydratase, class II: FH (420969).
Crotonoyl-CoA <=> (S)-3-Hydroxybutanoyl-CoA. (S)-3-Hydroxybutanoyl-CoA <=> Crotonoyl-CoA + H2O (R03026, EC 4.2.1.17). Catalysed by enoyl-CoA hydratase: ECHS1; enoyl-CoA hydratase / 3-hydroxyacyl-CoA dehydrogenase / 3,2-trans-enoyl-CoA isomerase: EHHADH; enoyl-CoA hydratase / long-chain 3-hydroxyacyl-CoA dehydrogenase: HADHA.
(S)-3-Hydroxybutanoyl-CoA <=> Acetoacetyl-CoA. (S)-3-Hydroxybutanoyl-CoA + NAD+ <=> Acetoacetyl-CoA + NADH + H+ (R01975, EC 1.1.1.35). Catalysed by 3-hydroxyacyl-CoA dehydrogenase: HADH (420290); enoyl-CoA hydratase / 3-hydroxyacyl-CoA dehydrogenase / 3,2-trans-enoyl-CoA isomerase: EHHADH.
Acetoacetyl-CoA <=> Acetyl-CoA. 2 Acetyl-CoA <=> CoA + Acetoacetyl-CoA (R00238, EC 2.3.1.9). Catalysed by acetyl-CoA C-acetyltransferase: ACAT1 (418968), ACAT2 (421587).
Pyruvate <=> Oxaloacetate. ATP + Pyruvate + HCO3- <=> ADP + Orthophosphate + Oxaloacetate (R00344, EC 6.4.1.1). Catalysed by pyruvate carboxylase: PC (374263).
Oxaloacetate <=> (S)-Malate. (S)-Malate + NAD+ <=> Oxaloacetate + NADH + H+ (R00342, EC 1.1.1.37). Catalysed by malate dehydrogenase: MDH1 (421281); malate dehydrogenase: MDH2 (417517).
2-Oxoglutarate <=> Isocitrate. Isocitrate + NADP+ <=> 2-Oxoglutarate + CO2 + NADPH + H+ (R00267, EC 1.1.1.42). Catalysed by isocitrate dehydrogenase: IDH1 (424112), IDH2 (431056).
Isocitrate <=> cis-Aconitate. Isocitrate <=> cis-Aconitate + H2O (R01900, EC 4.2.1.3). Catalysed by aconitate hydratase: ACO1 (373916), ACO2 (374009).
cis-Aconitate <=> Citrate. Citrate <=> cis-Aconitate + H2O (R01325, EC 4.2.1.3). Catalysed by aconitate hydratase: ACO1, ACO2.
Citrate <=> Acetyl-CoA. ATP + Citrate + CoA <=> ADP + Orthophosphate + Acetyl-CoA + Oxaloacetate (R00352, EC 2.3.3.8). Catalysed by ATP citrate (pro-S)-lyase: ACLY (395373).
(2S)-Ethylmalonyl-CoA <=> (2R)-Ethylmalonyl-CoA (R09979, EC 5.1.99.1). Catalysed by methylmalonyl-CoA/ethylmalonyl-CoA epimerase: MCEE.
Oxaloacetate + Acetyl-CoA <=> Citrate. Citrate + CoA <=> Acetyl-CoA + H2O + Oxaloacetate (R00351, EC 2.3.3.1). Catalysed by citrate synthase: CS (100858903).
Isocitrate <=> Oxalosuccinate. Isocitrate + NADP+ <=> Oxalosuccinate + NADPH + H+ (R01899, EC 1.1.1.42). Catalysed by isocitrate dehydrogenase: IDH1, IDH2.
Oxalosuccinate <=> 2-Oxoglutarate. Oxalosuccinate <=> 2-Oxoglutarate + CO2 (R00268, EC 1.1.1.42). Catalysed by isocitrate dehydrogenase: IDH1, IDH2.
2-Oxoglutarate <=> L-Glutamate. L-Glutamate + NADP+ + H2O <=> 2-Oxoglutarate + Ammonia + NADPH + H+ (R00248, EC 1.4.1.3). Catalysed by glutamate dehydrogenase (NAD(P)+): GLUD2 (423612).
Glutaryl-CoA <=> Crotonoyl-CoA. Glutaryl-CoA + Electron-transferring flavoprotein <=> Crotonoyl-CoA + Reduced electron-transferring flavoprotein + CO2 (R02488, EC 1.3.8.6). Catalysed by glutaryl-CoA dehydrogenase: GCDH (771098).
L-2-Aminoadipate <=> 2-Oxoadipate. L-2-Aminoadipate + 2-Oxoglutarate <=> 2-Oxoadipate + L-Glutamate (R01939, EC 2.6.1.39). Catalysed by kynurenine/2-aminoadipate aminotransferase: AADAT (428728).
Glycine <=> L-Serine. 5,10-Methylenetetrahydrofolate + Glycine + H2O <=> Tetrahydrofolate + L-Serine (R00945, EC 2.1.2.1). Catalysed by glycine hydroxymethyltransferase: SHMT1 (416520).
L-Serine <=> Hydroxypyruvate. L-Serine + Glyoxylate <=> Hydroxypyruvate + Glycine (R00588, EC 2.6.1.45). Catalysed by alanine-glyoxylate transaminase / serine-glyoxylate transaminase / serine-pyruvate transaminase: AGXT (770344).
Hydroxypyruvate <=> D-Glycerate. D-Glycerate + NAD+ <=> Hydroxypyruvate + NADH + H+ (R01388, EC 1.1.1.81). Catalysed by glyoxylate/hydroxypyruvate reductase: GRHPR (426806).
D-Glycerate <=> 2-Phospho-D-glycerate. D-Glycerate + ATP <=> 2-Phospho-D-glycerate + ADP (R08572, EC 2.7.1.165). Catalysed by glycerate 2-kinase: GLYCTK (427577).
2-Phospho-D-glycerate <=> Phosphoenolpyruvate. 2-Phospho-D-glycerate <=> Phosphoenolpyruvate + H2O (R00658, EC 4.2.1.11). Catalysed by enolase 1/2/3: ENO2 (395689), ENO1 (396017).
5-Carboxy-2-pentenoyl-CoA <=> (3S)-3-Hydroxyadipyl-CoA. 5-Carboxy-2-pentenoyl-CoA + H2O <=> (3S)-3-Hydroxyadipyl-CoA (R06942, EC 4.2.1.17). Catalysed by enoyl-CoA hydratase: ECHS1; enoyl-CoA hydratase / 3-hydroxyacyl-CoA dehydrogenase / 3,2-trans-enoyl-CoA isomerase: EHHADH; enoyl-CoA hydratase / long-chain 3-hydroxyacyl-CoA dehydrogenase: HADHA.
(3S)-3-Hydroxyadipyl-CoA <=> 3-Oxoadipyl-CoA. (3S)-3-Hydroxyadipyl-CoA + NAD+ <=> 3-Oxoadipyl-CoA + NADH + H+ (R06941, EC 1.1.1.35). Catalysed by 3-hydroxyacyl-CoA dehydrogenase: HADH; enoyl-CoA hydratase / 3-hydroxyacyl-CoA dehydrogenase / 3,2-trans-enoyl-CoA isomerase: EHHADH.
Oxaloacetate <=> L-Aspartate. L-Aspartate + 2-Oxoglutarate <=> Oxaloacetate + L-Glutamate (R00355, EC 2.6.1.1). Catalysed by aspartate aminotransferase, cytoplasmic: GOT1 (396261); aspartate aminotransferase, mitochondrial: GOT2 (396533).
Pyruvate <=> L-Alanine. L-Alanine + 2-Oxoglutarate <=> Pyruvate + L-Glutamate (R00258, EC 2.6.1.2). Catalysed by alanine transaminase: GPT2 (415746).
Acetate <=> Acetyl-CoA. ATP + Acetate + CoA <=> AMP + Diphosphate + Acetyl-CoA (R00235, EC 6.2.1.1). Catalysed by acetyl-CoA synthetase: ACSS1A (416714), ACSS2 (419158), ACSS1B (423347).
Formate + Tetrahydrofolate <=> 10-Formyltetrahydrofolate. Tetrahydrofolate + Formate + ATP <=> ADP + Orthophosphate + 10-Formyltetrahydrofolate (R00943, EC 6.3.4.3). Catalysed by methylenetetrahydrofolate dehydrogenase (NADP+) / methenyltetrahydrofolate cyclohydrolase / formyltetrahydrofolate synthetase: MTHFD1 (423508).
10-Formyltetrahydrofolate <=> 5,10-Methenyltetrahydrofolate. 5,10-Methenyltetrahydrofolate + H2O <=> 10-Formyltetrahydrofolate + H+ (R01655, EC 3.5.4.9). Catalysed by methylenetetrahydrofolate dehydrogenase (NADP+) / methenyltetrahydrofolate cyclohydrolase / formyltetrahydrofolate synthetase: MTHFD1.
5,10-Methenyltetrahydrofolate <=> 5,10-Methylenetetrahydrofolate. 5,10-Methylenetetrahydrofolate + NADP+ <=> 5,10-Methenyltetrahydrofolate + NADPH (R01220, EC 1.5.1.5). Catalysed by methylenetetrahydrofolate dehydrogenase (NADP+) / methenyltetrahydrofolate cyclohydrolase / formyltetrahydrofolate synthetase: MTHFD1.
(2R)-3-Sulfolactate <=> 3-Sulfopyruvate. (2R)-3-Sulfolactate + NAD+ <=> 3-Sulfopyruvate + NADH + H+ (R07136, EC 1.1.1.37). Catalysed by malate dehydrogenase: MDH1; malate dehydrogenase: MDH2.
3-Oxopropanoate <=> Acetyl-CoA. 3-Oxopropanoate + CoA + NAD+ <=> Acetyl-CoA + CO2 + NADH + H+ (R00705, EC 1.2.1.18, 1.2.1.27). Catalysed by malonate-semialdehyde dehydrogenase (acetylating) / methylmalonate-semialdehyde dehydrogenase: ALDH6A1 (423345).
3-Oxopropanoate <=> Acetyl-CoA. 3-Oxopropanoate + CoA + NADP+ <=> Acetyl-CoA + CO2 + NADPH + H+ (R00706, EC 1.2.1.18). Catalysed by malonate-semialdehyde dehydrogenase (acetylating) / methylmalonate-semialdehyde dehydrogenase: ALDH6A1.
Glycerone <=> Glycerone phosphate. ATP + Glycerone <=> ADP + Glycerone phosphate (R01011, EC 2.7.1.29). Catalysed by triose/dihydroxyacetone kinase / FAD-AMP lyase (cyclizing): TKFC (426629).
D-Fructose 6-phosphate <=> D-Fructose 1,6-bisphosphate. ATP + D-Fructose 6-phosphate <=> ADP + D-Fructose 1,6-bisphosphate (R00756, EC 2.7.1.11). Catalysed by 6-phosphofructokinase 1: PFKM (374064), PFKP (428411), PFKL (769850).
(S)-Malate <=> Pyruvate + CO2. (S)-Malate + NADP+ <=> Pyruvate + CO2 + NADPH + H+ (R00216, EC 1.1.1.40). Catalysed by malate dehydrogenase (oxaloacetate-decarboxylating)(NADP+): ME1 (374189), ME3 (419019).
Sulfate <=> Adenylyl sulfate. ATP + Sulfate <=> Diphosphate + Adenylyl sulfate (R00529, EC 2.7.7.4). Catalysed by 3'-phosphoadenosine 5'-phosphosulfate synthase: PAPSS1 (422530), PAPSS2 (423678).
Adenylyl sulfate <=> 3'-Phosphoadenylyl sulfate. ATP + Adenylyl sulfate <=> ADP + 3'-Phosphoadenylyl sulfate (R00509, EC 2.7.1.25). Catalysed by 3'-phosphoadenosine 5'-phosphosulfate synthase: PAPSS1, PAPSS2.
Acetaldehyde <=> Acetate. Acetaldehyde + NAD+ + H2O <=> Acetate + NADH + H+ (R00710, EC 1.2.1.3). Catalysed by aldehyde dehydrogenase (NAD+): ALDH3A2 (417615); aldehyde dehydrogenase family 9 member A1: ALDH9A1 (424405); aldehyde dehydrogenase family 7 member A1: ALDH7A1 (426812).
Acetaldehyde <=> Acetate. Acetaldehyde + NADP+ + H2O <=> Acetate + NADPH + H+ (R00711, EC 1.2.1.5). Catalysed by aldehyde dehydrogenase (NAD(P)+): ALDH3B1 (428812), ALDH3B2 (428813).
Ethylene oxide <=> Ethylene glycol. Ethylene oxide + H2O <=> Ethylene glycol (R05842, EC 3.3.2.10). Catalysed by soluble epoxide hydrolase / lipid-phosphate phosphatase: EPHX2 (421999).
Glycolate <=> Glyoxylate. Glycolate + NADP+ <=> Glyoxylate + NADPH + H+ (R00465, EC 1.1.1.79). Catalysed by glyoxylate/hydroxypyruvate reductase: GRHPR.
Glycolate <=> Glyoxylate. Glycolate + Oxygen <=> Glyoxylate + Hydrogen peroxide (R00475, EC 1.1.3.15). Catalysed by (S)-2-hydroxy-acid oxidase: HAO1 (416728), HAO2 (418311).
Succinate <=> Succinyl-CoA. ITP + Succinate + CoA <=> IDP + Orthophosphate + Succinyl-CoA (R00727, EC 6.2.1.4). Catalysed by succinyl-CoA synthetase alpha subunit: SUCLG1 (422932); succinyl-CoA synthetase beta subunit: SUCLG2 (416087), SUCLA2 (418857).
Fumarate + Acetoacetate <=> 4-Fumarylacetoacetate. Acetoacetate + Fumarate <=> 4-Fumarylacetoacetate + H2O (R01364, EC 3.7.1.2). Catalysed by fumarylacetoacetase: FAH (415482).
Pyruvate <=> Phosphoenolpyruvate. ATP + Pyruvate <=> ADP + Phosphoenolpyruvate (R00200, EC 2.7.1.40). Catalysed by pyruvate kinase: PKLR (396456).
Pyruvate <=> Acetyl-CoA. Pyruvate + CoA + NAD+ <=> Acetyl-CoA + CO2 + NADH + H+ (R00209, EC 1.2.1.104). Catalysed by pyruvate dehydrogenase E1 component subunit alpha: PDHA2 (418610); pyruvate dehydrogenase E1 component subunit beta: PDHB (416066); dihydrolipoyl dehydrogenase: DLD (417699); pyruvate dehydrogenase E2 component (dihydrolipoyllysine-residue acetyltransferase): DLAT (419796).
Succinate semialdehyde <=> Succinate. Succinate semialdehyde + NAD+ + H2O <=> Succinate + NADH + H+ (R00713, EC 1.2.1.24). Catalysed by succinate-semialdehyde dehydrogenase: ALDH5A1 (420818).
Oxaloacetate <=> Phosphoenolpyruvate. GTP + Oxaloacetate <=> GDP + Phosphoenolpyruvate + CO2 (R00431, EC 4.1.1.32). Catalysed by phosphoenolpyruvate carboxykinase (GTP): PCK2 (396457), PCK1 (396458).
Oxaloacetate <=> Phosphoenolpyruvate. ITP + Oxaloacetate <=> IDP + Phosphoenolpyruvate + CO2 (R00726, EC 4.1.1.32). Catalysed by phosphoenolpyruvate carboxykinase (GTP): PCK2, PCK1.
L-Glutamate <=> 2-Oxoglutarate. L-Glutamate + NAD+ + H2O <=> 2-Oxoglutarate + Ammonia + NADH + H+ (R00243, EC 1.4.1.3). Catalysed by glutamate dehydrogenase (NAD(P)+): GLUD2.
2-Oxoglutarate <=> Succinyl-CoA. 2-Oxoglutarate + CoA + NAD+ <=> Succinyl-CoA + CO2 + NADH + H+ (R08549, EC 1.2.1.105). Catalysed by 2-oxoglutarate dehydrogenase E1 component: OGDHL (423618), OGDH (426429); dihydrolipoyl dehydrogenase: DLD; 2-oxoglutarate dehydrogenase E2 component (dihydrolipoamide succinyltransferase): DLST (423357).
L-Glutamate <=> 4-Aminobutanoate. L-Glutamate <=> 4-Aminobutanoate + CO2 (R00261, EC 4.1.1.15). Catalysed by glutamate decarboxylase: GAD2 (395395), GAD1 (395743).
4-Aminobutanoate <=> Succinate semialdehyde. 4-Aminobutanoate + 2-Oxoglutarate <=> Succinate semialdehyde + L-Glutamate (R01648, EC 2.6.1.19). Catalysed by 4-aminobutyrate aminotransferase / (S)-3-amino-2-methylpropionate transaminase: ABAT (416642).
L-Glutamate <=> L-Glutamyl-tRNA(Glu). tRNA(Glu) + L-Glutamate + ATP <=> L-Glutamyl-tRNA(Glu) + Diphosphate + AMP (R05578, EC 6.1.1.17). Catalysed by glutamyl-tRNA synthetase: EARS2 (427672); bifunctional glutamyl/prolyl-tRNA synthetase: EPRS (421348).
5-Aminolevulinate <=> Porphobilinogen. 2 5-Aminolevulinate <=> Porphobilinogen + 2 H2O (R00036, EC 4.2.1.24). Catalysed by porphobilinogen synthase: ALAD (417273).
Porphobilinogen <=> Hydroxymethylbilane. 4 Porphobilinogen + H2O <=> Hydroxymethylbilane + 4 Ammonia (R00084, EC 2.5.1.61). Catalysed by hydroxymethylbilane synthase: HMBS (419701).
Hydroxymethylbilane <=> Uroporphyrinogen III. Hydroxymethylbilane <=> Uroporphyrinogen III + H2O (R03165, EC 4.2.1.75). Catalysed by uroporphyrinogen-III synthase: UROS (426223).
Isocitrate <=> 2-Oxoglutarate. Isocitrate + NAD+ <=> 2-Oxoglutarate + CO2 + NADH + H+ (R00709, EC 1.1.1.41). Catalysed by isocitrate dehydrogenase (NAD+): IDH3A (415362), IDH3B (426573).
3-Phospho-D-glycerate <=> 3-Phosphonooxypyruvate. 3-Phospho-D-glycerate + NAD+ <=> 3-Phosphonooxypyruvate + NADH + H+ (R01513, EC 1.1.1.95). Catalysed by D-3-phosphoglycerate dehydrogenase / 2-oxoglutarate reductase: PHGDH (424381).
D-Ribose 5-phosphate <=> 5-Phospho-alpha-D-ribose 1-diphosphate. ATP + D-Ribose 5-phosphate <=> AMP + 5-Phospho-alpha-D-ribose 1-diphosphate (R01049, EC 2.7.6.1). Catalysed by ribose-phosphate pyrophosphokinase: PRPS2 (418639), PRPS1L1 (422185).
L-Pipecolate <=> (S)-2,3,4,5-Tetrahydropyridine-2-carboxylate. L-Pipecolate + Oxygen <=> (S)-2,3,4,5-Tetrahydropyridine-2-carboxylate + Hydrogen peroxide (R02204, EC 1.5.3.7). Catalysed by sarcosine oxidase / L-pipecolate oxidase: PIPOX (771808).
L-2-Aminoadipate 6-semialdehyde <=> L-2-Aminoadipate. L-2-Aminoadipate 6-semialdehyde + NAD+ + H2O <=> L-2-Aminoadipate + NADH + H+ (R03102, EC 1.2.1.31). Catalysed by aldehyde dehydrogenase family 7 member A1: ALDH7A1.
L-2-Aminoadipate 6-semialdehyde <=> L-2-Aminoadipate. L-2-Aminoadipate 6-semialdehyde + NADP+ + H2O <=> L-2-Aminoadipate + NADPH + H+ (R03103, EC 1.2.1.31). Catalysed by aldehyde dehydrogenase family 7 member A1: ALDH7A1.
L-Serine <=> 5,10-Methylenetetrahydromethanopterin. L-Serine + 5,6,7,8-Tetrahydromethanopterin <=> 5,10-Methylenetetrahydromethanopterin + Glycine + H2O (R09099, EC 2.1.2.1). Catalysed by glycine hydroxymethyltransferase: SHMT1.
2-Phospho-D-glycerate <=> 3-Phospho-D-glycerate (R01518, EC 5.4.2.11). Catalysed by 2,3-bisphosphoglycerate-dependent phosphoglycerate mutase: PGAM1 (428969); bisphosphoglycerate/phosphoglycerate mutase: BPGM (418172).
alpha-D-Glucose 6-phosphate <=> beta-D-Fructose 6-phosphate (R02740, EC 5.3.1.9). Catalysed by glucose-6-phosphate isomerase: GPI.
Homogentisate <=> 4-Maleylacetoacetate. Homogentisate + Oxygen <=> 4-Maleylacetoacetate (R02519, EC 1.13.11.5). Catalysed by homogentisate 1,2-dioxygenase: HGD (418330).
4-Maleylacetoacetate <=> 4-Fumarylacetoacetate (R03181, EC 5.2.1.2). Catalysed by maleylacetoacetate isomerase: GSTZ1 (423374).
3-Fumarylpyruvate <=> Fumarate + Pyruvate. 3-Fumarylpyruvate + H2O <=> Fumarate + Pyruvate (R01085, EC 3.7.1.5). Catalysed by acylpyruvate hydrolase: FAHD1 (416538).
Gentisate aldehyde <=> 2,5-Dihydroxybenzoate. 2,5-Dihydroxybenzoate + Hydrogen peroxide <=> Gentisate aldehyde + Oxygen + H2O (R02657, EC 1.2.3.1). Catalysed by aldehyde oxidase: AOX1 (424071), AOX2 (424072).
S-(Hydroxymethyl)glutathione <=> S-Formylglutathione. S-(Hydroxymethyl)glutathione + NAD+ <=> S-Formylglutathione + NADH + H+ (R06983, EC 1.1.1.284). Catalysed by S-(hydroxymethyl)glutathione dehydrogenase / alcohol dehydrogenase: ADH4 (422705).
S-Formylglutathione <=> Formate. S-Formylglutathione + H2O <=> Formate + Glutathione (R00527, EC 3.1.2.12). Catalysed by S-formylglutathione hydrolase: ESD (418856).
5-Methyltetrahydrofolate <=> 5,10-Methylenetetrahydrofolate. 5-Methyltetrahydrofolate + NADP+ <=> 5,10-Methylenetetrahydrofolate + NADPH + H+ (R01224, EC 1.5.1.53). Catalysed by methylenetetrahydrofolate reductase (NADPH): MTHFR (419489).
D-Gluconic acid <=> 6-Phospho-D-gluconate. ATP + D-Gluconic acid <=> ADP + 6-Phospho-D-gluconate (R01737, EC 2.7.1.12). Catalysed by gluconokinase: IDNK (427453).
Xanthine <=> Urate. Xanthine + NAD+ + H2O <=> Urate + NADH + H+ (R02103, EC 1.17.1.4). Catalysed by xanthine dehydrogenase/oxidase: XDH (396025).
Urate <=> 5-Hydroxyisourate. Urate + Oxygen + H2O <=> 5-Hydroxyisourate + Hydrogen peroxide (R02106, EC 1.7.3.3). Catalysed by urate oxidase: 101747367.
5-Hydroxyisourate <=> 5-Hydroxy-2-oxo-4-ureido-2,5-dihydro-1H-imidazole-5-carboxylate. 5-Hydroxyisourate + H2O <=> 5-Hydroxy-2-oxo-4-ureido-2,5-dihydro-1H-imidazole-5-carboxylate (R06601, EC 3.5.2.17). Catalysed by 5-hydroxyisourate hydrolase: URAH (415859).
Ammonia <=> L-Glutamine. ATP + L-Glutamate + Ammonia <=> ADP + Orthophosphate + L-Glutamine (R00253, EC 6.3.1.2). Catalysed by glutamine synthetase: GLUL (396489), GSL (417253).
1,3,7-Trimethyluric acid <=> 3,6,8-Trimethylallantoin. 1,3,7-Trimethyluric acid + Oxygen + 2 H2O <=> 3,6,8-Trimethylallantoin + CO2 + Hydrogen peroxide (R07981, EC 1.7.3.3). Catalysed by urate oxidase: 101747367.
3'-Phosphoadenylyl sulfate <=> Adenylyl sulfate. 3'-Phosphoadenylyl sulfate + H2O <=> Adenylyl sulfate + Orthophosphate (R00508, EC 3.1.3.7). Catalysed by 3'(2'), 5'-bisphosphate nucleotidase: BPNT1 (421347); Golgi-resident PAP phosphatase: IMPAD1 (421132).
Sulfite <=> Sulfate. Sulfite + Oxygen + H2O <=> Sulfate + Hydrogen peroxide (R00533, EC 1.8.3.1). Catalysed by sulfite oxidase: SUOX (107055404).
Hydrogen sulfide <=> S-Sulfanylglutathione. Hydrogen sulfide + Glutathione + Quinone <=> S-Sulfanylglutathione + Hydroquinone (R11929, EC 1.8.5.8). Catalysed by eukaryotic sulfide quinone oxidoreductase: SQOR (415445).
Methanethiol <=> Hydrogen sulfide. Methanethiol + Oxygen + H2O <=> Hydrogen sulfide + Formaldehyde + Hydrogen peroxide (R01851, EC 1.8.3.4). Catalysed by methanethiol oxidase: SELENBP1L3 (425662), SELENBP1 (425664).
Thiosulfate <=> Sulfite. Thiosulfate + Cyanide ion <=> Sulfite + Thiocyanate (R01931, EC 2.8.1.1). Catalysed by thiosulfate/3-mercaptopyruvate sulfurtransferase: MPST (418048), TST (418049).
Carbamoyl phosphate <=> Ammonia + CO2. 2 ATP + Ammonia + CO2 + H2O <=> 2 ADP + Orthophosphate + Carbamoyl phosphate (R00149, EC 6.3.4.16). Catalysed by carbamoyl-phosphate synthase (ammonia): CPS1 (428994).
D-Glucose 1-phosphate <=> UDP-glucose. UTP + D-Glucose 1-phosphate <=> Diphosphate + UDP-glucose (R00289, EC 2.7.7.9). Catalysed by UTP--glucose-1-phosphate uridylyltransferase: UGP2 (373900).
UDP-glucose <=> UDP-glucuronate. UDP-glucose + H2O + 2 NAD+ <=> UDP-glucuronate + 2 NADH + 2 H+ (R00286, EC 1.1.1.22). Catalysed by UDPglucose 6-dehydrogenase: UGDH (422792).
O-Phospho-L-serine <=> L-Serine. O-Phospho-L-serine + H2O <=> L-Serine + Orthophosphate (R00582, EC 3.1.3.3). Catalysed by phosphoserine phosphatase: PSPH (417540).
Ethanol <=> Acetaldehyde. Ethanol + NADP+ <=> Acetaldehyde + NADPH + H+ (R00746, EC 1.1.1.2). Catalysed by alcohol dehydrogenase (NADP+): AKR1A1 (424599).
Ethanol <=> Acetaldehyde. Ethanol + NAD+ <=> Acetaldehyde + NADH + H+ (R00754, EC 1.1.1.1). Catalysed by S-(hydroxymethyl)glutathione dehydrogenase / alcohol dehydrogenase: ADH4.
D-Fructose <=> D-Fructose 1-phosphate. ATP + D-Fructose <=> ADP + D-Fructose 1-phosphate (R00866, EC 2.7.1.3). Catalysed by ketohexokinase: KHK (107053156).
D-Fructose 1-phosphate <=> Glycerone phosphate. D-Fructose 1-phosphate <=> Glycerone phosphate + D-Glyceraldehyde (R02568, EC 4.1.2.13). Catalysed by fructose-bisphosphate aldolase, class I: ALDOC, ALDOB.
alpha-D-Glucose <=> beta-D-Glucose (R01602, EC 5.1.3.3). Catalysed by aldose 1-epimerase: GALM (426268).
D-Glucono-1,5-lactone <=> D-Gluconic acid. D-Glucono-1,5-lactone + H2O <=> D-Gluconic acid (R01519, EC 3.1.1.17). Catalysed by gluconolactonase: RGN (395480), RGNL (428008).
beta-D-Glucose <=> beta-D-Glucose 6-phosphate. ATP + beta-D-Glucose <=> ADP + beta-D-Glucose 6-phosphate (R01600, EC 2.7.1.1, 2.7.1.2). Catalysed by hexokinase: HK1 (373889), HK2 (374044), HKDC1 (423698), HK3 (768421); glucokinase: GCK (430370).
beta-D-Glucose <=> beta-D-Glucose 6-phosphate. beta-D-Glucose + ADP <=> beta-D-Glucose 6-phosphate + AMP (R09086, EC 2.7.1.147). Catalysed by ADP-dependent glucokinase: ADPGK (415317).
alpha-D-Glucose <=> alpha-D-Glucose 6-phosphate. ATP + alpha-D-Glucose <=> ADP + alpha-D-Glucose 6-phosphate (R01786, EC 2.7.1.1, 2.7.1.2). Catalysed by hexokinase: HK1, HK2, HKDC1, HK3; glucokinase: GCK.
alpha-D-Glucose <=> alpha-D-Glucose 6-phosphate. alpha-D-Glucose + ADP <=> alpha-D-Glucose 6-phosphate + AMP (R09085, EC 2.7.1.147). Catalysed by ADP-dependent glucokinase: ADPGK.
D-Glucose 1-phosphate <=> alpha-D-Glucose 6-phosphate (R00959, EC 5.4.2.2). Catalysed by phosphoglucomutase: PGM1 (424691); phosphoglucomutase / phosphopentomutase: PGM2 (426435).
Butanoyl-CoA <=> Crotonoyl-CoA. Butanoyl-CoA + FAD <=> FADH2 + Crotonoyl-CoA (R01175, EC 1.3.8.1). Catalysed by butyryl-CoA dehydrogenase: ACADS (416969).
Benzoyl phosphate <=> Benzoate. Benzoyl phosphate + H2O <=> Benzoate + Orthophosphate (R01421, EC 3.6.1.7). Catalysed by acylphosphatase: ACYP2 (421217), ACYP1 (423361).
Pyridoxal <=> 4-Pyridoxate. Pyridoxal + Oxygen + H2O <=> 4-Pyridoxate + Hydrogen peroxide (R01709, EC 1.2.3.1). Catalysed by aldehyde oxidase: AOX1, AOX2.
Pyridoxamine <=> Pyridoxal. Pyridoxamine + H2O + Oxygen <=> Pyridoxal + Ammonia + Hydrogen peroxide (R01710, EC 1.4.3.5). Catalysed by pyridoxamine 5'-phosphate oxidase: PNPO (100857383).
Pyridoxine <=> Pyridoxal. Pyridoxine + Oxygen <=> Pyridoxal + Hydrogen peroxide (R01711, EC 1.4.3.5). Catalysed by pyridoxamine 5'-phosphate oxidase: PNPO.
L-Threonine <=> Glycine. L-Threonine <=> Glycine + Acetaldehyde (R00751, EC 4.1.2.48). Catalysed by threonine aldolase: 101747660.
(S)-Lactate <=> Pyruvate. (S)-Lactate + NAD+ <=> Pyruvate + NADH + H+ (R00703, EC 1.1.1.27). Catalysed by L-lactate dehydrogenase: LDHB (373997), LDHA (396221).
epsilon-Caprolactone <=> 6-Hydroxyhexanoic acid. epsilon-Caprolactone + H2O <=> 6-Hydroxyhexanoic acid (R03751, EC 3.1.1.17). Catalysed by gluconolactonase: RGN, RGNL.
6-Hydroxyhexanoic acid <=> Adipate semialdehyde. 6-Hydroxyhexanoic acid + NADP+ <=> Adipate semialdehyde + NADPH + H+ (R05231, EC 1.1.1.2). Catalysed by alcohol dehydrogenase (NADP+): AKR1A1.
3-Hydroxy-3-(4-methylpent-3-en-1-yl)glutaryl-CoA <=> 7-Methyl-3-oxo-6-octenoyl-CoA. 3-Hydroxy-3-(4-methylpent-3-en-1-yl)glutaryl-CoA <=> 7-Methyl-3-oxo-6-octenoyl-CoA + Acetate (R08090, EC 4.1.3.4). Catalysed by hydroxymethylglutaryl-CoA lyase: HMGCL (396316), HMGCLL1 (421886).
3-Hydroxy-5-methylhex-4-enoyl-CoA <=> 5-Methyl-3-oxo-4-hexenoyl-CoA. 3-Hydroxy-5-methylhex-4-enoyl-CoA + NAD+ <=> 5-Methyl-3-oxo-4-hexenoyl-CoA + NADH + H+ (R08094, EC 1.1.1.35). Catalysed by 3-hydroxyacyl-CoA dehydrogenase: HADH.
O-Phospho-L-serine <=> 3-Phosphonooxypyruvate. O-Phospho-L-serine + 2-Oxoglutarate <=> 3-Phosphonooxypyruvate + L-Glutamate (R04173, EC 2.6.1.52). Catalysed by phosphoserine aminotransferase: PSAT1 (427263).
Protoanemonin <=> cis-Acetylacrylate. Protoanemonin + H2O <=> cis-Acetylacrylate (R05510, EC 3.1.1.45). Catalysed by carboxymethylenebutenolidase: CMBL (420928), CMBLL (428499).
cis-4-Carboxymethylenebut-2-en-4-olide <=> 2-Maleylacetate. cis-4-Carboxymethylenebut-2-en-4-olide + H2O <=> 2-Maleylacetate (R03893, EC 3.1.1.45). Catalysed by carboxymethylenebutenolidase: CMBL, CMBLL.
Chloroacetaldehyde <=> Chloroacetic acid. Chloroacetaldehyde + NAD+ + H2O <=> Chloroacetic acid + NADH + H+ (R05286, EC 1.2.1.3). Catalysed by aldehyde dehydrogenase (NAD+): ALDH3A2.
trans-3-Chloro-2-propene-1-ol <=> trans-3-Chloroallyl aldehyde. trans-3-Chloro-2-propene-1-ol + NAD+ <=> trans-3-Chloroallyl aldehyde + NADH + H+ (R05233, EC 1.1.1.1). Catalysed by S-(hydroxymethyl)glutathione dehydrogenase / alcohol dehydrogenase: ADH4.
trans-3-Chloroallyl aldehyde <=> trans-3-Chloroacrylic acid. trans-3-Chloroallyl aldehyde + H2O <=> trans-3-Chloroacrylic acid + 2 H+ (R05237, EC 1.2.1.3). Catalysed by aldehyde dehydrogenase (NAD+): ALDH3A2.
cis-3-Chloro-2-propene-1-ol <=> cis-3-Chloroallyl aldehyde. cis-3-Chloro-2-propene-1-ol + NAD+ <=> cis-3-Chloroallyl aldehyde + NADH + H+ (R05234, EC 1.1.1.1). Catalysed by S-(hydroxymethyl)glutathione dehydrogenase / alcohol dehydrogenase: ADH4.
cis-3-Chloroallyl aldehyde <=> cis-3-Chloroacrylic acid. cis-3-Chloroallyl aldehyde + H2O <=> cis-3-Chloroacrylic acid + 2 H+ (R05238, EC 1.2.1.3). Catalysed by aldehyde dehydrogenase (NAD+): ALDH3A2.
Phenylacetaldehyde <=> Phenylacetic acid. Phenylacetaldehyde + NAD+ + H2O <=> Phenylacetic acid + NADH + H+ (R02536, EC 1.2.1.5). Catalysed by aldehyde dehydrogenase (NAD(P)+): ALDH3B1, ALDH3B2.
Phenylacetaldehyde <=> Phenylacetic acid. Phenylacetaldehyde + NADP+ + H2O <=> Phenylacetic acid + NADPH + H+ (R02537, EC 1.2.1.5). Catalysed by aldehyde dehydrogenase (NAD(P)+): ALDH3B1, ALDH3B2.
cis-2-Chloro-4-carboxymethylenebut-2-en-1,4-olide <=> 2-Chloromaleylacetate. cis-2-Chloro-4-carboxymethylenebut-2-en-1,4-olide + H2O <=> 2-Chloromaleylacetate (R05511, EC 3.1.1.45). Catalysed by carboxymethylenebutenolidase: CMBL, CMBLL.
trans-4-Carboxymethylenebut-2-en-4-olide <=> 2-Maleylacetate. trans-4-Carboxymethylenebut-2-en-4-olide + H2O <=> 2-Maleylacetate (R06838, EC 3.1.1.45). Catalysed by carboxymethylenebutenolidase: CMBL, CMBLL.
2,5-Dichloro-carboxymethylenebut-2-en-4-olide <=> 2,5-Dichloro-4-oxohex-2-enedioate. 2,5-Dichloro-carboxymethylenebut-2-en-4-olide + H2O <=> 2,5-Dichloro-4-oxohex-2-enedioate (R06835, EC 3.1.1.45). Catalysed by carboxymethylenebutenolidase: CMBL, CMBLL.
1-Hydroxymethylnaphthalene <=> 1-Naphthaldehyde. 1-Hydroxymethylnaphthalene + NAD+ <=> 1-Naphthaldehyde + NADH + H+ (R06917, EC 1.1.1.1). Catalysed by S-(hydroxymethyl)glutathione dehydrogenase / alcohol dehydrogenase: ADH4.
(2-Naphthyl)methanol <=> 2-Naphthaldehyde. (2-Naphthyl)methanol + NAD+ <=> 2-Naphthaldehyde + NADH + H+ (R06927, EC 1.1.1.1). Catalysed by S-(hydroxymethyl)glutathione dehydrogenase / alcohol dehydrogenase: ADH4.
2,4-Diamino-6-nitrotoluene <=> 4-Acetamido-2-amino-6-nitrotoluene. 2,4-Diamino-6-nitrotoluene + Acetyl-CoA <=> 4-Acetamido-2-amino-6-nitrotoluene + CoA (R08036, EC 2.3.1.5). Catalysed by arylamine N-acetyltransferase: PNAT10 (396283), LNAT (396537), PNAT3 (415809).
Citronellyl-CoA <=> Geranoyl-CoA. Citronellyl-CoA + Acceptor <=> Geranoyl-CoA + Reduced acceptor (R08089, EC 1.3.99.-). Catalysed by citronellyl-CoA dehydrogenase: ACAD6L (420562).
5-Fluoromuconolactone <=> 2-Maleylacetate. 5-Fluoromuconolactone + H2O <=> 2-Maleylacetate + Hydrofluoric acid (R08120, EC 3.1.1.45). Catalysed by carboxymethylenebutenolidase: CMBL, CMBLL.
4-Fluoromuconolactone <=> 2-Maleylacetate. 4-Fluoromuconolactone + H2O <=> 2-Maleylacetate + Hydrofluoric acid (R08121, EC 3.1.1.45). Catalysed by carboxymethylenebutenolidase: CMBL, CMBLL.
2,3,5-Trichlorodienelactone <=> 2,3,5-Trichloromaleylacetate. 2,3,5-Trichlorodienelactone + H2O <=> 2,3,5-Trichloromaleylacetate (R09136, EC 3.1.1.45). Catalysed by carboxymethylenebutenolidase: CMBL, CMBLL.
3-Chloro-2-methyldienelactone <=> 3-Chloro-2-methylmaleylacetate. 3-Chloro-2-methyldienelactone + H2O <=> 3-Chloro-2-methylmaleylacetate (R09220, EC 3.1.1.45). Catalysed by carboxymethylenebutenolidase: CMBL, CMBLL.
2-Chloro-5-methyl-cis-dienelactone <=> 2-Chloro-5-methylmaleylacetate. 2-Chloro-5-methyl-cis-dienelactone + H2O <=> 2-Chloro-5-methylmaleylacetate (R09222, EC 3.1.1.45). Catalysed by carboxymethylenebutenolidase: CMBL, CMBLL.

## Other genes on the map
AMACR (427429): alpha-methylacyl-CoA racemase [K01796; EC 5.1.99.4]
PDHX (423154): pyruvate dehydrogenase protein X component, mitochondrial [K13997]

## Modules complete in this genome
Pentose phosphate pathway (Pentose phosphate cycle) (M00004)
Pentose phosphate pathway, oxidative phase, glucose-6P => ribulose-5P (M00006)
Pentose phosphate pathway, non-oxidative phase, fructose-6P => ribose-5P (M00007)
